GCA_900475675.1 (dienerlab/2026_strain_course): L-phenylalanine degradation VI (Stickland reaction)
Organism: an organism or community that the file does not name
11 reactions and 2 genes.

reaction | equation | compartment | EC | gene rule | PMID
L-Aspartate:2-oxoglutarate aminotransferase | 2-Oxoglutarate + L-Aspartate ⇌ L-Glutamate + Oxaloacetate | cytosol | 2.6.1.1, 2.6.1.57, 2.6.1.27 | LS483403_1_1180 or LS483403_1_21 | -
L-Tryptophan:2-oxoglutarate aminotransferase | 2-Oxoglutarate + L-Tryptophan ⇌ L-Glutamate + Indolepyruvate | cytosol | 2.6.1.1, 2.6.1.57, 2.6.1.27 | LS483403_1_1180 or LS483403_1_21 | -
L-Phenylalanine:2-oxoglutarate aminotransferase | 2-Oxoglutarate + L-Phenylalanine ⇌ L-Glutamate + Phenylpyruvate | cytosol | 2.6.1.1, 2.6.1.57, 2.6.1.27 | LS483403_1_1180 or LS483403_1_21 | -
L-Tyrosine:2-oxoglutarate aminotransferase | 2-Oxoglutarate + L-Tyrosine ⇌ L-Glutamate + p-hydroxyphenylpyruvate | cytosol | 2.6.1.1, 2.6.1.57, 2.6.1.27 | LS483403_1_1180 or LS483403_1_21 | -
L-Cysteine:2-oxoglutarate aminotransferase | 2-Oxoglutarate + L-Cysteine ⇌ L-Glutamate + Mercaptopyruvate | cytosol | 2.6.1.1, 2.6.1.57, 2.6.1.27 | LS483403_1_1180 or LS483403_1_21 | -
L-Cysteate:2-oxoglutarate aminotransferase | 2-Oxoglutarate + L-Cysteate ⇌ L-Glutamate + 3-Sulfopyruvate | cytosol | 2.6.1.1, 2.6.1.57, 2.6.1.27 | LS483403_1_1180 or LS483403_1_21 | -
3-Sulfino-L-alanine:2-oxoglutarate aminotransferase | 2-Oxoglutarate + 3-Sulfinoalanine ⇌ L-Glutamate + 3-Sulfinopyruvate | cytosol | 2.6.1.1, 2.6.1.57, 2.6.1.27 | LS483403_1_1180 or LS483403_1_21 | -
5-Hydroxy-L-tryptophan:2-oxoglutarate aminotransferase | 2-Oxoglutarate + 5-Hydroxy-L-tryptophan ⇌ L-Glutamate + 5-Hydroxyindolepyruvate | cytosol | 2.6.1.1, 2.6.1.57, 2.6.1.27 | LS483403_1_1180 or LS483403_1_21 | -
2-keto-4-methylthiobutyrate transamination | L-Glutamate + 4-methylthio 2-oxobutyrate ⇌ 2-Oxoglutarate + L-Methionine | cytosol | 2.6.1.1, 2.6.1.57, 2.6.1.27 | LS483403_1_1180 or LS483403_1_21 | -
L-erythro-4-Hydroxyglutamate:2-oxoglutarate aminotransferase | 2-Oxoglutarate + (2S,4R)-2-amino-4-hydroxypentanedioate ⇌ L-Glutamate + (2R)-2-hydroxy-4-oxopentanedioate | cytosol | 2.6.1.1, 2.6.1.57, 2.6.1.27 | LS483403_1_1180 or LS483403_1_21 | -
L-arogenate:2-oxoglutarate aminotransferase | Oxaloacetate + Pretyrosine ⇌ L-Aspartate + Prephenate | cytosol | 2.6.1.1, 2.6.1.57, 2.6.1.27 | LS483403_1_1180 or LS483403_1_21 | -

Genes: LS483403_1_1180, LS483403_1_21